One subsystem of reannotated_base_v3 (JBEI/OMG), a genome-scale metabolic model of an organism or community that the file does not name: 8 reactions and 7 genes.
The model file names no subsystems; reactions are grouped by the subsystem or pathway that their identifiers have in BiGG, VMH, KEGG or MetaCyc, so a group may be only a fragment of its pathway.

reaction | equation | compartment | EC | gene rule | PMID
L-Arabinose aldose-ketose-isomerase | L-Arabinose <=> L-Ribulose | cytosol | 5.3.1.4 | Pd630_LPD110943 | -
2,5-dioxopentanoate:NADP+ 5-oxidoreductase | H2O + NADP + 2,5-Dioxopentanoate <=> NADPH + 2-Oxoglutarate + H+ | cytosol | 1.2.1.26, 1.2.1.3 | - | -
Xylulokinase | ATP + D-Lyxulose <=> ADP + D-Xylulose5-phosphate | cytosol | 2.7.1.17 | Pd630_LPD0909060 or Pd630_LPD100940 | -
GLUC1PURIDYLTRANS-RXN.n.maizeexp.CPD-12575 | UTP + Glucose-1-phosphate <=> PPi + UDP-glucose | cytosol | 2.7.7.9 | Pd630_LPD0903655 | -
UDP-glucose:NAD+ 6-oxidoreductase | H2O + 2 NAD + UDP-glucose <=> 2 NADH + 2 H+ + UDPglucuronate | cytosol | 1.1.1.22 | Pd630_LPD101154 | -
ATP:L-xylulose 1-phosphotransferase | ATP + L-Lyxulose <=> ADP + L-Xylulose 1-phosphate | cytosol | 2.7.1.5 | Pd630_LPD00491 | -
D-xylose:NADP+ 1-oxidoreductase | NADP + Xylose <=> NADPH + H+ + D-Xylonolactone | cytosol | 1.1.1.179 | - | -
2-Dehydro-3-deoxy-D-gluconate:NAD+ 5-oxidoreductase | NAD + 2-keto-3-deoxygluconate <=> NADH + H+ + 2,5-Diketo-3-deoxy-D-gluconate | cytosol | 1.1.1.125, 1.1.1.127 | Pd630_LPD07824 or Pd630_LPD07824 | -

Genes: Pd630_LPD110943, Pd630_LPD0909060, Pd630_LPD100940, Pd630_LPD0903655, Pd630_LPD101154, Pd630_LPD00491, Pd630_LPD07824

Subsystem: Pentose and glucuronate interconversions